De Novo Triacylglycerol Biosynthesis TG(i-21:0/i-15:0/i-16:0) (SMP0041339, PW042243)

Organism: Homo sapiens
Category: Metabolic

Description:
A triglyceride (TG, triacylglycerol, TAG, or triacylglyceride) is an ester derived from glycerol and three fatty acids. Triglycerides are the main constituents of body fat in humans and other animals, as well as vegetable fat. They are also present in the blood to enable the bidirectional transference of adipose fat and blood glucose from the liver, and are a major component of human skin oils. (Wikipedia) De novo biosynthesis of triglycerides is also known as the phosphatidic acid pathway, and it is mainly associated with the liver and adipose tissue. All membrane-localized enzymes are coloured dark green in the image. First, dihydroxyacetone phosphate (or glycerone phosphate) from glycolysis is used by the cytosolic enzyme glycerol-3-phosphate dehydrogenase [NAD(+)] to synthesize sn-glycerol 3-phosphate. Second, the mitochondrial outer membrane enzyme glycerol-3-phosphate acyltransferase esterifies an acyl-group to the sn-1 position of sn-glycerol 3-phosphate to form 1-acyl-sn-glycerol 3-phosphate (lysophosphatidic acid or LPA). The next three steps are localized to the endoplasmic reticulum membrane. The enzyme 1-acyl-sn-glycerol-3-phosphate acyltransferase converts LPA into phosphatidic acid (1,2-diacyl-sn-glycerol 3-phosphate) by esterifying an acyl-group to the sn-2 position of the glycerol backbone. Next, magnesium-dependent phosphatidate phosphatase catalyzes the conversion of phosphatidic acid into diacylglycerol. Last, the enzyme diacylglycerol O-acyltransferase synthesizes triacylglycerol from diacylglycerol and a fatty acyl-CoA.

Reactions:
1. NADH + Dihydroxyacetone phosphate + Hydrogen Ion => NAD + Glycerol 3-phosphate; catalyst: Glycerol-3-phosphate dehydrogenase [NAD(+)], cytoplasmic (GPD1)
2. Isoheneicosanoyl-CoA + Glycerol 3-phosphate => Coenzyme A + LPA(i-21:0/0:0); catalyst: Glycerol-3-phosphate acyltransferase 1, mitochondrial (GPAM)
3. Isopentadecanoyl-CoA + LPA(i-21:0/0:0) => Coenzyme A + PA(i-21:0/i-15:0); catalyst: 1-acyl-sn-glycerol-3-phosphate acyltransferase alpha (AGPAT1)
4. PA(i-21:0/i-15:0) + Water => DG(i-21:0/i-15:0/0:0) + Phosphate; catalyst: Phosphatidate phosphatase LPIN1 (LPIN1)
5. Isohexadecanoyl-CoA + DG(i-21:0/i-15:0/0:0) => Coenzyme A + TG(i-21:0/i-15:0/i-16:0); catalyst: Diacylglycerol O-acyltransferase 1 (DGAT1)

Linked pathways:
Glycolysis via Dihydroxyacetone phosphate

Proteins:
Glycerol-3-phosphate acyltransferase 1, mitochondrial (GPAM, Q9HCL2); Glycerol-3-phosphate dehydrogenase [NAD(+)], cytoplasmic (GPD1, P21695); 1-acyl-sn-glycerol-3-phosphate acyltransferase alpha (AGPAT1, Q99943); Diacylglycerol O-acyltransferase 1 (DGAT1, O75907); Phosphatidate phosphatase LPIN1 (LPIN1, Q14693)

Metabolites:
Coenzyme A; DG(i-21:0/i-15:0/0:0); Dihydroxyacetone phosphate; Glycerol 3-phosphate; Hydrogen Ion; Isoheneicosanoyl-CoA; Isohexadecanoyl-CoA; Isopentadecanoyl-CoA; LPA(i-21:0/0:0); NAD; NADH; PA(i-21:0/i-15:0); Phosphate; TG(i-21:0/i-15:0/i-16:0); Water

References:
PMID 18238778, PMID 21873652, PMID 16214399, PMID 8944226, PMID 24549054, PMID 7772607, PMID 14702039, PMID 17974005